A KEGG organism pathway
Organism: Levilactobacillus brevis KB290 (Prokaryotes > Bacteria > Bacilli > Levilactobacillus)
Genes are placed on KEGG's reference pathway by orthology. The organism may not use every step.
Only part of this genome's gene assignments is listed here.

[Reaction sequence 1]
1. Pyruvate + Thiamin diphosphate => 2-(alpha-Hydroxyethyl)thiamine diphosphate. Pyruvate + Thiamin diphosphate <=> 2-(alpha-Hydroxyethyl)thiamine diphosphate + CO2 (R00014, EC 1.2.4.1). Catalysed by pyruvate dehydrogenase E1 component subunit alpha: LVISKB_1355; pyruvate dehydrogenase E1 component subunit beta: LVISKB_1354.
2. 2-(alpha-Hydroxyethyl)thiamine diphosphate + Enzyme N6-(lipoyl)lysine <=> [Dihydrolipoyllysine-residue acetyltransferase] S-acetyldihydrolipoyllysine + Thiamin diphosphate (R03270, EC 1.2.4.1). Catalysed by pyruvate dehydrogenase E1 component subunit alpha: LVISKB_1355; pyruvate dehydrogenase E1 component subunit beta: LVISKB_1354.
3. [Dihydrolipoyllysine-residue acetyltransferase] S-acetyldihydrolipoyllysine => Acetyl-CoA + Enzyme N6-(dihydrolipoyl)lysine. Acetyl-CoA + Enzyme N6-(dihydrolipoyl)lysine <=> CoA + [Dihydrolipoyllysine-residue acetyltransferase] S-acetyldihydrolipoyllysine (R02569, EC 2.3.1.12). Catalysed by pyruvate dehydrogenase E2 component (dihydrolipoyllysine-residue acetyltransferase): LVISKB_1353.
- Alternative to steps 1-3: Pyruvate => Acetyl-CoA. Pyruvate + CoA + NAD+ <=> Acetyl-CoA + CO2 + NADH + H+ (R00209, EC 1.2.1.104). Catalysed by pyruvate dehydrogenase E1 component subunit alpha: LVISKB_1355; pyruvate dehydrogenase E1 component subunit beta: LVISKB_1354; dihydrolipoyl dehydrogenase: LVISKB_1352; pyruvate dehydrogenase E2 component (dihydrolipoyllysine-residue acetyltransferase): LVISKB_1353.
4. Enzyme N6-(dihydrolipoyl)lysine <=> Enzyme N6-(lipoyl)lysine. Enzyme N6-(dihydrolipoyl)lysine + NAD+ <=> Enzyme N6-(lipoyl)lysine + NADH + H+ (R07618, EC 1.8.1.4). Catalysed by dihydrolipoyl dehydrogenase: LVISKB_1352.

[Further reactions]
- Dihydrolipoylprotein => Enzyme N6-(dihydrolipoyl)lysine. Dihydrolipoylprotein + Lipoyl-carrier protein E2 <=> Glycine cleavage system H + Enzyme N6-(dihydrolipoyl)lysine (R12432, EC 2.3.1.204). Catalysed by lipoyl-[GcvH]:protein N-lipoyltransferase: LVISKB_0489.
- Dihydrolipoylprotein <=> Lipoylprotein. Dihydrolipoylprotein + NAD+ <=> Lipoylprotein + NADH + H+ (R03815, EC 1.8.1.4). Catalysed by dihydrolipoyl dehydrogenase: LVISKB_1352.
- (R)-Lipoate => Lipoyl-AMP. ATP + (R)-Lipoate <=> Diphosphate + Lipoyl-AMP (R07770, EC 6.3.1.20). Catalysed by lipoate---protein ligase: LVISKB_1588.
- Octanoic acid => [Lipoyl-carrier protein E2]-N6-octanoyl-L-lysine. ATP + Octanoic acid + Lipoyl-carrier protein E2 <=> [Lipoyl-carrier protein E2]-N6-octanoyl-L-lysine + AMP + Diphosphate (R12429, EC 6.3.1.20). Catalysed by lipoate---protein ligase: LVISKB_1588.
- (R)-Lipoate => Lipoylprotein. ATP + (R)-Lipoate + Glycine cleavage system H <=> Lipoylprotein + AMP + Diphosphate (R12433, EC 6.3.1.20). Catalysed by lipoate---protein ligase: LVISKB_1588.
- Dihydrolipoate => Dihydrolipoyl-AMP. ATP + Dihydrolipoate <=> Dihydrolipoyl-AMP + Diphosphate (R12434). Catalysed by lipoate---protein ligase: LVISKB_1588.
- (R)-Lipoate => Enzyme N6-(lipoyl)lysine. ATP + (R)-Lipoate + Lipoyl-carrier protein E2 <=> Enzyme N6-(lipoyl)lysine + AMP + Diphosphate (R12449, EC 6.3.1.20). Catalysed by lipoate---protein ligase: LVISKB_1588.

This pathway is Lipoic acid metabolism - Levilactobacillus brevis KB290.
KEGG pathway lbk00785
Class: Metabolism > Metabolism of cofactors and vitamins

[Modules complete in this genome]
- Pyruvate oxidation, pyruvate => acetyl-CoA (M00307)
